One subsystem of Lactobacillus reuteri MM2-3 (opencobra/cobratoolbox), a genome-scale metabolic model of Limosilactobacillus reuteri MM2-3: 6 reactions and 4 genes.

- (S)-2-Acetolactate + H+ -> (R)-Acetoin + CO2 in the cytosol. acetolactate decarboxylase (EC 4.1.1.5), encoded by 585517.3.peg.537.
- (R)-Acetoin + NAD+ -> Diacetyl + H+ + NADH in the cytosol. acetoin dehydrogenase (EC 1.1.1.303), encoded by 585517.3.peg.645.
- R R 2 3 Butanediol + NAD+ <-> (R)-Acetoin + H+ + NADH in the cytosol. R R butanediol dehydrogenase (EC 1.1.1.4), encoded by 585517.3.peg.645.
- Acetoacetyl-CoA + H+ + NADPH -> (S)-3-hydroxybutanoyl-CoA(4-) + NADP+ in the cytosol. acetoacetyl-CoA reductase reversible, encoded by 585517.3.peg.506.
- H2O + NAD+ + Succinic semialdehyde <-> 2 H+ + NADH + Succinate in the cytosol. succinate-semialdehyde dehydrogenase (NAD), reversible, encoded by 585517.3.peg.440.
- H2O + NADP+ + Succinic semialdehyde <-> 2 H+ + NADPH + Succinate in the cytosol. succinate-semialdehyde dehydrogenase (NADP), reversible, encoded by 585517.3.peg.440.

Subsystem: Butanoate metabolism